L-ornithine biosynthesis I in an organism or community that the file does not name
Subsystem of L_lactis_3A (DriesClose/Validation-PaRMMoSaHN), a genome-scale metabolic model of an organism or community that the file does not name. It holds 4 reactions and 4 genes.

1. N2-Acetyl-L-ornithine:2-oxoglutarate aminotransferase (rxn01637_c0), EC 2.6.1.11, 2.6.1.69
   2-Oxoglutarate + N-Acetylornithine ⇌ L-Glutamate + 2-Acetamido-5-oxopentanoate  (cytosol)
   Genes: EABAIN_04320

2. Acetyl-CoA:L-glutamate N-acetyltransferase (rxn00192_c0), EC 2.3.1.1
   L-Glutamate + Acetyl-CoA → H+ + CoA + N-Acetyl-L-glutamate  (cytosol)
   Genes: EABAIN_04315

3. ATP:N-acetyl-L-glutamate 5-phosphotransferase (rxn01917_c0), EC 2.7.2.8
   ATP + N-Acetyl-L-glutamate ⇌ ADP + n-acetylglutamyl-phosphate  (cytosol)
   Genes: EABAIN_04325

4. N-acetyl-L-glutamate-5-semialdehyde:NADP+ 5-oxidoreductase (phosphrylating) (rxn02465_c0), EC 1.2.1.38
   Phosphate + NADP + 2-Acetamido-5-oxopentanoate ⇌ H+ + NADPH + n-acetylglutamyl-phosphate  (cytosol)
   Genes: EABAIN_04310

Genes: EABAIN_04315, EABAIN_04320, EABAIN_04325, EABAIN_04310